Terpenoid backbone biosynthesis in Prevotella melaninogenica ATCC 25845
Subsystem of Prevotella_melaninogenica_ATCC_25845_SEED_model (Waschina/gapseqEval), a genome-scale metabolic model of Prevotella melaninogenica ATCC 25845. It holds 14 reactions and 9 genes.
The model file names no subsystems; reactions are grouped by the subsystem or pathway that their identifiers have in BiGG, VMH, KEGG or MetaCyc, so a group may be only a fragment of its pathway.

1. dimethyallyl diphosphate:NADP+ oxidoreductase, EC 1.17.1.2
   NADPH + H+ + 1-Hydroxy-2-methyl-2-butenyl 4-diphosphate → H2O + NADP + DMAPP  (cytosol_0)
   Genes: fig|553174.6.peg.1526

2. Dimethylallyl-diphosphate:isopentenyl-diphosphate, EC 2.5.1.1
   Isopentenyldiphosphate + DMAPP → PPi + H+ + Geranyldiphosphate  (cytosol_0)
   Genes: unknown gene and fig|553174.6.peg.2143 and unknown genes

3. Geranyl-diphosphate:isopentenyl-diphosphate geranyltrans-transferase, EC 2.5.1.10
   Isopentenyldiphosphate + Geranyldiphosphate → PPi + H+ + Farnesyldiphosphate  (cytosol_0)
   Genes: unknown genes and fig|553174.6.peg.2143 and unknown gene

4. trans trans Farnesyl diphosphate isopentenyl diphosphate farnesyltranstransferase, EC 2.5.1.29
   Isopentenyldiphosphate + Farnesyldiphosphate → PPi + H+ + Geranylgeranyl diphosphate  (cytosol_0)
   Genes: fig|553174.6.peg.2143

5. Undecaprenyl diphosphate synthase, EC 2.5.1.31
   8 Isopentenyldiphosphate + Farnesyldiphosphate ⇌ 8 PPi + 8 H+ + Bactoprenyl diphosphate  (cytosol_0)
   Genes: fig|553174.6.peg.1348

6. 2E 6E farnesyl diphosphate isopentenyl diphosphate farnesyltranstransferase adding 3 isopentenyl units, EC 2.5.1.83
   3 Isopentenyldiphosphate + Farnesyldiphosphate → 3 H+ + all-trans-Hexaprenyl diphosphate + 3 PPi  (cytosol_0)
   Genes: unknown gene

7. 1-Deoxy-D-xylulose-5-phosphate isomeroreductase, EC 1.1.1.267
   NADP + 2-C-methyl-D-erythritol4-phosphate ⇌ NADPH + H+ + 1-deoxy-D-xylulose5-phosphate  (cytosol_0)
   Genes: fig|553174.6.peg.255

8. 1-hydroxy-2-methyl-2-(E)-butenyl 4-diphosphate reductase (dmpp), EC 1.17.1.2
   NADH + H+ + 1-Hydroxy-2-methyl-2-butenyl 4-diphosphate → H2O + NAD + DMAPP  (cytosol_0)
   Genes: fig|553174.6.peg.1526

9. ATP:(R)-mevalonate 5-phosphotransferase, EC 2.7.1.36
   ATP + Mevalonic acid ⇌ ADP + H+ + 5-phosphomevalonate  (cytosol_0)
   Genes: fig|553174.6.peg.131 or fig|553174.6.peg.110

10. isopentenyl diphosphate NAD plus oxidoreductase, EC 1.17.1.2
   NADH + H+ + 1-Hydroxy-2-methyl-2-butenyl 4-diphosphate → H2O + NAD + Isopentenyldiphosphate  (cytosol_0)
   Genes: fig|553174.6.peg.1526

11. CTP: 2-C-Methyl-D-erythritol 4-phosphate cytidylyltransferase, EC 2.7.7.60
   CTP + 2-C-methyl-D-erythritol4-phosphate ⇌ PPi + 4--cytidine5-diphospho-2-C-methyl-D-erythritol  (cytosol_0)
   Genes: fig|553174.6.peg.148

12. ATP 4 Cytidine 5 diphospho 2 C methyl D erythritol 2 phosphotransferase, EC 2.7.1.148
   ATP + 4--cytidine5-diphospho-2-C-methyl-D-erythritol ⇌ ADP + H+ + 2-phospho-4--cytidine5-diphospho-2-C-methyl-D-erythritol  (cytosol_0)
   Genes: fig|553174.6.peg.1747

13. 2 Phospho 4 cytidine 5 diphospho 2 C methyl D erythritol CMP lyase cyclizing, EC 4.6.1.12
   2-phospho-4--cytidine5-diphospho-2-C-methyl-D-erythritol ⇌ CMP + 2-C-methyl-D-erythritol2-4-cyclodiphosphate  (cytosol_0)
   Genes: fig|553174.6.peg.115

14. isopentenyl-diphosphate:NAD(P)+ oxidoreductase, EC 1.17.1.2
   NADPH + H+ + 1-Hydroxy-2-methyl-2-butenyl 4-diphosphate → H2O + NADP + Isopentenyldiphosphate  (cytosol_0)
   Genes: fig|553174.6.peg.1526